Reactions with no subsystem in an organism or community that the file does not name (part 156 of 162)
Subsystem of consensus_com (YunliEricHsieh/IMIC), a genome-scale metabolic model of an organism or community that the file does not name. It holds 46886 reactions and 11786 genes.

45013. MNXR110387_c3
   MNXM1805 → MNXM13 + MNXM114184  (cytosol_3)

45014. MNXR173297_c3
   H2O + MNXM114184 → MNXM584  (cytosol_3)
   Genes: HLX45_08170

45015. MNXR109702_c3
   H2O + MNXM1092627 → MNXM729302 + MNXM217  (cytosol_3)
   Genes: HLX45_11370 and HLX45_05900

45016. MNXR145630_c3
   H2O + MNXM1107787 → 2 MNXM1137670  (cytosol_3)
   Genes: HLX45_08530

45017. MNXR95853_c3
   MNXM916 → H2O + MNXM1 + MNXM911  (cytosol_3)

45018. MNXR123348_c3
   H2O + MNXM729872 → MNXM1105732 + MNXM1106761  (cytosol_3)
   Genes: HLX45_02925 or HLX45_08620

45019. MNXR108820_c3
   MNXM1873 → H2O + MNXM1 + MNXM480  (cytosol_3)

45020. MNXR109344_c3
   H2O + MNXM2806 → MNXM376 + MNXM1105856  (cytosol_3)
   Genes: HLX45_10865 and HLX45_01825

45021. MNXR110012_c3
   H2O + MNXM1137 → MNXM1 + MNXM13 + MNXM114184  (cytosol_3)

45022. MNXR106766_c3
   H2O + MNXM1106687 → MNXM1 + MNXM1104823 + MNXM1101474  (cytosol_3)
   Genes: HLX45_02610

45023. MNXR145115_c3
   H2O + MNXM734941 → MNXM1 + MNXM66 + MNXM218  (cytosol_3)
   Genes: HLX45_03290 and HLX45_10240

45024. MNXR146201_c3
   MNXM728213 → H2O + MNXM555  (cytosol_3)

45025. MNXR95816_c3
   H2O + MNXM3208 → MNXM729302 + MNXM728199  (cytosol_3)
   Genes: HLX45_11370 and HLX45_05900

45026. MNXR134600_c3
   H2O + MNXM1137 → MNXM1 + MNXM13 + MNXM738834  (cytosol_3)

45027. MNXR107556_c3
   H2O + MNXM4046 → MNXM732471 + MNXM796  (cytosol_3)
   Genes: HLX45_15135

45028. MNXR154639_c3
   H2O + MNXM2239 → MNXM729302 + MNXM383  (cytosol_3)
   Genes: HLX45_11370 and HLX45_05900

45029. 1,3-propanediol dehydrogenase
   H+ + Nicotinamide adenine dinucleotide - reduced + 3-Hydroxypropanal → 1,3-Propanediol + Nicotinamide adenine dinucleotide  (c 13)
   Genes: HLV40_RS06030

45030. 1,3-propanediol dehydrogenase
   1,3-Propanediol + Nicotinamide adenine dinucleotide → H+ + Nicotinamide adenine dinucleotide - reduced + 3-Hydroxypropanal  (c 13)
   Genes: none (spontaneous)

45031. 1 Pyrroline 4 hydroxy 2 carboxylate aminohydrolase  decyclizing
   H+ + H2O + 1 pyrroline 4 hydroxy 2 carboxylate → Ammonia + 2 5 Dioxopentanoate  (c 13)
   Genes: HLV40_RS15605

45032. Cis trans isomerization  cis trans isomerization  3Z 6Z dodec dienoyl CoA
   Cis cis dodedec 3 6 dienoyl CoA → Trans cis dodedec 2 6 dienoyl CoA  (c 13)
   Genes: HLV40_RS02145

45033. 3 hydroxyacyl CoA dehydratase  3 hydroxy  6Z  dodedecenyl CoA
   H2O + Trans cis dodedec 2 6 dienoyl CoA → S 3 hydroxy 6Z dodedecenyl CoA  (c 13)
   Genes: HLV40_RS15605

45034. 3 hydroxyacyl CoA dehydratase  3 hydroxy  6Z  dodedecenyl CoA
   S 3 hydroxy 6Z dodedecenyl CoA → H2O + Trans cis dodedec 2 6 dienoyl CoA  (c 13)
   Genes: HLV40_RS15605

45035. 3 hydroxyacyl CoA dehydrogenase  3 oxo  6Z  dodedecenyl CoA
   Nicotinamide adenine dinucleotide + S 3 hydroxy 6Z dodedecenyl CoA → H+ + Nicotinamide adenine dinucleotide - reduced + 3 oxo 6Z dodedecenyl CoA  (c 13)
   Genes: HLV40_RS15605

45036. Acetyl CoA C acyltransferase  4 cis decenoyl CoA
   Coenzyme A + 3 oxo 6Z dodedecenyl CoA → Acetyl-CoA + 4 cis decenoyl CoA  (c 13)
   Genes: HLV40_RS15610

45037. Acyl CoA dehydrogenase  4 cis decenoyl CoA
   2 H+ + Flavin adenine dinucleotide oxidized + 4 cis decenoyl CoA → Flavin adenine dinucleotide reduced + 2 trans 4 cis decadienoyl CoA  (c 13)
   Genes: HLV40_RS03505 or HLV40_RS13125

45038. 2 4 dienoyl CoA reductase
   H+ + Nicotinamide adenine dinucleotide phosphate - reduced + 2 trans 4 cis decadienoyl CoA → Trans-Dec-2-enoyl-CoA + Nicotinamide adenine dinucleotide phosphate  (c 13)

45039. Acyl CoA dehydrogenase  4 cis decenoyl CoA
   Flavin adenine dinucleotide reduced + 2 trans 4 cis decadienoyl CoA → 2 H+ + Flavin adenine dinucleotide oxidized + 4 cis decenoyl CoA  (c 13)
   Genes: HLV40_RS03505 or HLV40_RS13125

45040. 3 hydroxyacyl CoA dehydratase  3 hydroxy  4Z  decenyl CoA
   H2O + 2 trans 4 cis decadienoyl CoA → 3 Hydroxy 4Z decenoyl CoA  (c 13)
   Genes: HLV40_RS15605

45041. 3 hydroxyacyl CoA dehydratase  3 hydroxy  4Z  decenyl CoA
   3 Hydroxy 4Z decenoyl CoA → H2O + 2 trans 4 cis decadienoyl CoA  (c 13)
   Genes: HLV40_RS15605

45042. 3 hydroxyacyl Coa dehydratase   R  3 hydroxy  4Z  decenyl CoA
   H2O + 2 trans 4 cis decadienoyl CoA → 3 Hydroxy 4Z decenoyl CoA  (c 13)
   Genes: HLV40_RS03985

45043. 3 hydroxyacyl Coa dehydratase   R  3 hydroxy  4Z  decenyl CoA
   3 Hydroxy 4Z decenoyl CoA → H2O + 2 trans 4 cis decadienoyl CoA  (c 13)
   Genes: HLV40_RS01870

45044. R hydroxy phenyl acyl CoA thioesterase  C101
   H2O + 3 Hydroxy 4Z decenoyl CoA → H+ + 3 Hydroxy 4Z decenic acid + Coenzyme A  (c 13)
   Genes: HLV40_RS01870

45045. R 3 Hydroxyacid Acyl CoA Synthetase  C101
   3 Hydroxy 4Z decenic acid + ATP + Coenzyme A → Diphosphate + AMP + 3 Hydroxy 4Z decenoyl CoA  (c 13)
   Genes: HLV40_RS03290

45046. 3R  3 Hydroxyacyl CoANADP oxidoreductase
   Nicotinamide adenine dinucleotide phosphate + 3 Hydroxy 4Z decenoyl CoA → H+ + Nicotinamide adenine dinucleotide phosphate - reduced + 3 oxo 4Z decenoyl CoA  (c 13)
   Genes: HLV40_RS03985

45047. 3R  3 Hydroxyacyl CoANADP oxidoreductase
   H+ + Nicotinamide adenine dinucleotide phosphate - reduced + 3 oxo 4Z decenoyl CoA → Nicotinamide adenine dinucleotide phosphate + 3 Hydroxy 4Z decenoyl CoA  (c 13)
   Genes: HLV40_RS03985

45048. 3 hydroxyacyl CoA dehydrogenase  3 oxo  4Z  decenyl CoA
   Nicotinamide adenine dinucleotide + 3 Hydroxy 4Z decenoyl CoA → H+ + Nicotinamide adenine dinucleotide - reduced + 3 oxo 4Z decenoyl CoA  (c 13)
   Genes: HLV40_RS15605

45049. R  Hydroxyacyl CoANADP oxidoreductase
   H+ + Nicotinamide adenine dinucleotide phosphate - reduced + 3 oxo 6Z dodedecenyl CoA → Nicotinamide adenine dinucleotide phosphate + 3 hydroxy 6Z dodedecenyl CoA  (c 13)
   Genes: HLV40_RS03985

45050. R hydroxy acyl CoA thioesterase  C121d6
   H2O + 3 hydroxy 6Z dodedecenyl CoA → H+ + 3 Hydroxydodecanoic 6 en acid + Coenzyme A  (c 13)
   Genes: HLV40_RS01870

45051. R 3 Hydroxyacid Acyl CoA Synthetase  C121d6
   3 Hydroxydodecanoic 6 en acid + ATP + Coenzyme A → Diphosphate + AMP + 3 hydroxy 6Z dodedecenyl CoA  (c 13)
   Genes: HLV40_RS03290

45052. R  Hydroxyacyl CoANADP oxidoreductase
   Nicotinamide adenine dinucleotide phosphate + 3 hydroxy 6Z dodedecenyl CoA → H+ + Nicotinamide adenine dinucleotide phosphate - reduced + 3 oxo 6Z dodedecenyl CoA  (c 13)
   Genes: HLV40_RS03985

45053. Cis 4 hydroxy D proline oxidase
   Cis 4 Hydroxy D proline + 2 Ferricytochrome c C42H52FeN8O6S2 → H+ + 1 pyrroline 4 hydroxy 2 carboxylate + 2 Ferrocytochrome c C42H53FeN8O6S2  (c 13)

45054. 4 hydroxyproline epimerase
   Trans 4 Hydroxy L proline → Cis 4 Hydroxy D proline  (c 13)

45055. 4 hydroxyproline epimerase
   Cis 4 Hydroxy D proline → Trans 4 Hydroxy L proline  (c 13)

45056. trans-4-Hydroxy-L-proline:NAD+ 5-oxidoreductase
   Trans 4 Hydroxy L proline + Nicotinamide adenine dinucleotide → 2 H+ + Nicotinamide adenine dinucleotide - reduced + L 1 Pyrroline 3 hydroxy 5 carboxylate  (c 13)
   Genes: HLV40_RS08435

45057. trans-4-Hydroxy-L-proline:NADP+ 5-oxidoreductase
   Nicotinamide adenine dinucleotide phosphate + Trans 4 Hydroxy L proline → 2 H+ + Nicotinamide adenine dinucleotide phosphate - reduced + L 1 Pyrroline 3 hydroxy 5 carboxylate  (c 13)
   Genes: HLV40_RS13780

45058. trans-4-Hydroxy-L-proline 2-epimerase
   Trans 4 Hydroxy L proline → cis-4-Hydroxy-D-proline-c0  (c 13)
   Genes: HLV40_RS00235 or HLV40_RS03530 or HLV40_RS04555 or HLV40_RS04580 or HLV40_RS04620 or HLV40_RS05375 or HLV40_RS09930 or HLV40_RS10285 or HLV40_RS10705 or HLV40_RS11035 or HLV40_RS11535 or HLV40_RS12360 or HLV40_RS14380 or HLV40_RS15635

45059. cis-4-Hydroxy-D-proline:oxygen oxidoreductase (deaminating)
   cis-4-Hydroxy-D-proline-c0 + O2 → H+ + 1-Pyrroline-4-hydroxy-2-carboxylate-c0 + Hydrogen peroxide  (c 13)
   Genes: HLV40_RS15605

45060. 1-Pyrroline-4-hydroxy-2-carboxylate aminohydrolase (decyclizing)
   H+ + 1-Pyrroline-4-hydroxy-2-carboxylate-c0 + H2O → Ammonia + 2 5 Dioxopentanoate  (c 13)
   Genes: HLV40_RS00610

45061. trans-4-Hydroxy-L-proline 2-epimerase
   cis-4-Hydroxy-D-proline-c0 → Trans 4 Hydroxy L proline  (c 13)
   Genes: HLV40_RS00235 or HLV40_RS03530 or HLV40_RS04555 or HLV40_RS04580 or HLV40_RS04620 or HLV40_RS05375 or HLV40_RS09930 or HLV40_RS10285 or HLV40_RS10705 or HLV40_RS11035 or HLV40_RS11535 or HLV40_RS12360 or HLV40_RS14380 or HLV40_RS15635

45062. A6PAG
   D-Galactose + ATP → H+ + D-Galactose 6-phosphate + ADP  (c 13)
   Genes: HLV40_RS10250

45063. Acyl CoA dehydrogenase  heptanoyl CoA
   2 H+ + Flavin adenine dinucleotide oxidized + Heptanoyl-COA → Flavin adenine dinucleotide reduced + Hep 2 enoyl CoA  (c 13)
   Genes: HLV40_RS03505

45064. 3 hydroxyacyl CoA dehydratase  3 hydroxyheptanoyl CoA
   H2O + Hep 2 enoyl CoA → 3 Hydroxyheptanoyl CoA  (c 13)
   Genes: HLV40_RS15605

45065. 3 hydroxyacyl CoA dehydrogenase   3 oxoheptaryl CoA
   Nicotinamide adenine dinucleotide + 3 Hydroxyheptanoyl CoA → H+ + Nicotinamide adenine dinucleotide - reduced + 3 oxoheptanoyl CoA  (c 13)
   Genes: HLV40_RS15605

45066. Acetyl CoA C acyltransferase  3 oxoheptaryl CoA
   Coenzyme A + 3 oxoheptanoyl CoA → Acetyl-CoA + Pentanoyl-CoA  (c 13)
   Genes: HLV40_RS15610

45067. 3R  3 Hydroxyacyl CoANADP oxidoreductase
   H+ + Nicotinamide adenine dinucleotide phosphate - reduced + 3 oxoheptanoyl CoA → Nicotinamide adenine dinucleotide phosphate + 3 Hydroxyheptanoyl CoA  (c 13)
   Genes: HLV40_RS03985

45068. R hydroxy acyl CoA thioesterase  C70
   H2O + 3 Hydroxyheptanoyl CoA → H+ + 3 hydroxyheptanoic acid + Coenzyme A  (c 13)
   Genes: HLV40_RS01870

45069. R 3 Hydroxyacid Acyl CoA Synthetase  C70
   3 hydroxyheptanoic acid + ATP + Coenzyme A → Diphosphate + AMP + 3 Hydroxyheptanoyl CoA  (c 13)
   Genes: HLV40_RS03290

45070. 3R  3 Hydroxyacyl CoANADP oxidoreductase
   Nicotinamide adenine dinucleotide phosphate + 3 Hydroxyheptanoyl CoA → H+ + Nicotinamide adenine dinucleotide phosphate - reduced + 3 oxoheptanoyl CoA  (c 13)
   Genes: HLV40_RS03985

45071. 3 hydroxyacyl CoA dehydratase  3 hydroxyheptanoyl CoA
   3 Hydroxyheptanoyl CoA → H2O + Hep 2 enoyl CoA  (c 13)
   Genes: HLV40_RS15605

45072. Acyl CoA dehydrogenase  heptanoyl CoA
   Flavin adenine dinucleotide reduced + Hep 2 enoyl CoA → 2 H+ + Flavin adenine dinucleotide oxidized + Heptanoyl-COA  (c 13)
   Genes: HLV40_RS03505

45073. Fatty acid CoA thioesterase  heptanoate
   H2O + Heptanoyl-COA → H+ + Heptanoate + Coenzyme A  (c 13)
   Genes: HLV40_RS01870

45074. Acyl-CoA synthetase (7:0)
   Heptanoate + ATP + Coenzyme A → Diphosphate + AMP + Heptanoyl-COA  (c 13)
   Genes: HLV40_RS05760

45075. Acyl CoA dehydrogenase  nonanoyl CoA
   Flavin adenine dinucleotide oxidized + Nonanoyl CoA → 2 H+ + Flavin adenine dinucleotide reduced + Nona 2 enoyl CoA  (c 13)
   Genes: HLV40_RS03505 or HLV40_RS14525

45076. 3 hydroxyacyl CoA dehydratase  3 hydroxynonanoyl CoA
   H2O + Nona 2 enoyl CoA → 3 Hydroxynonanoyl CoA  (c 13)
   Genes: HLV40_RS15605

45077. 3 hydroxyacyl CoA dehydrogenase  3 oxononaryl CoA
   Nicotinamide adenine dinucleotide + 3 Hydroxynonanoyl CoA → H+ + Nicotinamide adenine dinucleotide - reduced + 3 Oxononanoyl CoA  (c 13)
   Genes: HLV40_RS15605

45078. Acetyl CoA C acyltransferase  3 oxononaryl CoA
   Coenzyme A + 3 Oxononanoyl CoA → Acetyl-CoA + Heptanoyl-COA  (c 13)
   Genes: HLV40_RS15610

45079. 3R  3 Hydroxyacyl CoANADP oxidoreductase
   H+ + Nicotinamide adenine dinucleotide phosphate - reduced + 3 Oxononanoyl CoA → Nicotinamide adenine dinucleotide phosphate + 3 Hydroxynonanoyl CoA  (c 13)
   Genes: HLV40_RS03985

45080. R hydroxy acyl CoA thioesterase  C90
   H2O + 3 Hydroxynonanoyl CoA → H+ + 3 hydroxynonanoic acid + Coenzyme A  (c 13)
   Genes: HLV40_RS01870

45081. R 3 Hydroxyacid Acyl CoA Synthetase  C90
   3 hydroxynonanoic acid + ATP + Coenzyme A → Diphosphate + AMP + 3 Hydroxynonanoyl CoA  (c 13)
   Genes: HLV40_RS03290

45082. 3R  3 Hydroxyacyl CoANADP oxidoreductase
   Nicotinamide adenine dinucleotide phosphate + 3 Hydroxynonanoyl CoA → H+ + Nicotinamide adenine dinucleotide phosphate - reduced + 3 Oxononanoyl CoA  (c 13)
   Genes: HLV40_RS03985

45083. 3 hydroxyacyl CoA dehydratase  3 hydroxynonanoyl CoA
   3 Hydroxynonanoyl CoA → H2O + Nona 2 enoyl CoA  (c 13)
   Genes: HLV40_RS15605

45084. Acyl CoA dehydrogenase  nonanoyl CoA
   2 H+ + Flavin adenine dinucleotide reduced + Nona 2 enoyl CoA → Flavin adenine dinucleotide oxidized + Nonanoyl CoA  (c 13)
   Genes: HLV40_RS03505 or HLV40_RS14525

45085. Fatty acid CoA thioesterase  nonanoate
   H2O + Nonanoyl CoA → H+ + Nonanoate + Coenzyme A  (c 13)
   Genes: HLV40_RS03290

45086. Fatty acid  CoA ligase  nonanoic acid
   Nonanoate + ATP + Coenzyme A → Diphosphate + AMP + Nonanoyl CoA  (c 13)
   Genes: HLV40_RS03290

45087. aldehyde dehydrogenase [NAD(P)+]
   2 H+ + Nicotinamide adenine dinucleotide - reduced + Nonanoate → nonanal-c0 + Nicotinamide adenine dinucleotide + H2O  (c 13)
   Genes: HLV40_RS03290

45088. aldehyde dehydrogenase [NAD(P)+]
   nonanal-c0 + Nicotinamide adenine dinucleotide + H2O → 2 H+ + Nicotinamide adenine dinucleotide - reduced + Nonanoate  (c 13)
   Genes: HLV40_RS12480

45089. Acyl CoA dehydrogenase  Phenyldecanoyl CoA
   2 H+ + Flavin adenine dinucleotide oxidized + Phenyl Decanoyl CoA Phe C100CoA → Flavin adenine dinucleotide reduced + Phenyl deca 2 enoyl CoA  (c 13)
   Genes: HLV40_RS03505 or HLV40_RS14525

45090. 3 hydroxyacyl CoA dehydratase  3 hydroxyphenyldecanoyl CoA
   H2O + Phenyl deca 2 enoyl CoA → 3 Hydroxyphenyldecanoyl CoA  (c 13)
   Genes: HLV40_RS15605

45091. 3 hydroxyacyl CoA dehydrogenase  3 oxophenydecanoyl CoA
   Nicotinamide adenine dinucleotide + 3 Hydroxyphenyldecanoyl CoA → H+ + Nicotinamide adenine dinucleotide - reduced + 3 Oxophenyldecanoyl CoA  (c 13)
   Genes: HLV40_RS15605

45092. Acetyl CoA C acyltransferase  3 oxophenyldecanoyl CoA
   Coenzyme A + 3 Oxophenyldecanoyl CoA → Acetyl-CoA + Phenyl Octanoyl CoA Phe C80CoA  (c 13)
   Genes: HLV40_RS15610

45093. Acyl CoA dehydrogenase  Phenyloctanoyl CoA
   2 H+ + Flavin adenine dinucleotide oxidized + Phenyl Octanoyl CoA Phe C80CoA → Flavin adenine dinucleotide reduced + Phenyl octa 2 enoyl CoA  (c 13)
   Genes: HLV40_RS03505 or HLV40_RS14525

45094. 3 hydroxyacyl CoA dehydratase  3 hydroxyphenyloctanoyl CoA
   H2O + Phenyl octa 2 enoyl CoA → 3 Hydroxyphenyloctanoyl CoA  (c 13)
   Genes: HLV40_RS15605

45095. 3 hydroxyacyl CoA dehydrogenase  3 oxophenyoctanoyl CoA
   Nicotinamide adenine dinucleotide + 3 Hydroxyphenyloctanoyl CoA → H+ + Nicotinamide adenine dinucleotide - reduced + 3 Oxophenyloctanoyl CoA  (c 13)
   Genes: HLV40_RS15605

45096. Acetyl CoA C acyltransferase  3 oxophenyloctanoyl CoA
   Coenzyme A + 3 Oxophenyloctanoyl CoA → Acetyl-CoA + Phenyl Hexanoyl CoA Phe C160CoA  (c 13)
   Genes: HLV40_RS15610

45097. Acyl CoA dehydrogenase  Phenylhexanoyl CoA
   2 H+ + Flavin adenine dinucleotide oxidized + Phenyl Hexanoyl CoA Phe C160CoA → Flavin adenine dinucleotide reduced + Phenyl hexa 2 enoyl CoA  (c 13)
   Genes: HLV40_RS03505 or HLV40_RS14525

45098. 3 hydroxyacyl CoA dehydratase  3 hydroxyphenylhexanoyl CoA
   H2O + Phenyl hexa 2 enoyl CoA → 3 Hydroxyphenylhexanoyl CoA  (c 13)
   Genes: HLV40_RS15605

45099. 3 hydroxyacyl CoA dehydrogenase  3 oxophenyhexanoyl CoA
   Nicotinamide adenine dinucleotide + 3 Hydroxyphenylhexanoyl CoA → H+ + Nicotinamide adenine dinucleotide - reduced + 3 Oxophenylhexanoyl CoA  (c 13)
   Genes: HLV40_RS15605

45100. Acetyl CoA C acyltransferase  3 oxophenylhexanoyl CoA
   Coenzyme A + 3 Oxophenylhexanoyl CoA → Acetyl-CoA + 4 Phenyl butyryl CoA Phe C4CoA  (c 13)
   Genes: HLV40_RS15610

45101. Acyl CoA dehydrogenase  Phenylbutyryl CoA
   2 H+ + Flavin adenine dinucleotide oxidized + 4 Phenyl butyryl CoA Phe C4CoA → Flavin adenine dinucleotide reduced + 4 Phenyl but 2 enoyl CoA  (c 13)
   Genes: HLV40_RS03505 or HLV40_RS14525

45102. 3 hydroxyacyl CoA dehydratase  3 hydroxyphenylbutyryl CoA
   H2O + 4 Phenyl but 2 enoyl CoA → 3 Hydroxyphenylbutanoyl CoA  (c 13)
   Genes: HLV40_RS15605

45103. 3 hydroxyacyl CoA dehydrogenase  3 oxophenybutyryl CoA
   Nicotinamide adenine dinucleotide + 3 Hydroxyphenylbutanoyl CoA → H+ + Nicotinamide adenine dinucleotide - reduced + 3 Oxophenylbutanoyl CoA  (c 13)
   Genes: HLV40_RS15605

45104. Acetyl CoA C acyltransferase  3 oxophenylbutyryl CoA
   Coenzyme A + 3 Oxophenylbutanoyl CoA → Acetyl-CoA + Phenylacetyl-CoA  (c 13)
   Genes: HLV40_RS15610

45105. Phenylacetyl-CoA thioesterase
   Phenylacetyl-CoA + H2O → H+ + Coenzyme A + Phenylacetic acid  (c 13)
   Genes: HLV40_RS02050

45106. R  Hydroxyacyl CoANADP oxidoreductase
   H+ + Nicotinamide adenine dinucleotide phosphate - reduced + 3 Oxophenylbutanoyl CoA → Nicotinamide adenine dinucleotide phosphate + 3 Hydroxyphenylbutanoyl CoA  (c 13)
   Genes: HLV40_RS03985

45107. R hydroxy phenyl acyl CoA thioesterase  Phenyl C40
   H2O + 3 Hydroxyphenylbutanoyl CoA → H+ + 3 Hydroxyphenylbutanoic acid + Coenzyme A  (c 13)
   Genes: HLV40_RS01870

45108. R 3 Hydroxyacid Acyl CoA Synthetase  Phenyl C40
   3 Hydroxyphenylbutanoic acid + ATP + Coenzyme A → Diphosphate + AMP + 3 Hydroxyphenylbutanoyl CoA  (c 13)
   Genes: HLV40_RS03290

45109. R  Hydroxyacyl CoANADP oxidoreductase
   Nicotinamide adenine dinucleotide phosphate + 3 Hydroxyphenylbutanoyl CoA → H+ + Nicotinamide adenine dinucleotide phosphate - reduced + 3 Oxophenylbutanoyl CoA  (c 13)
   Genes: HLV40_RS03985

45110. 3 hydroxyacyl CoA dehydratase  3 hydroxyphenylbutyryl CoA
   3 Hydroxyphenylbutanoyl CoA → H2O + 4 Phenyl but 2 enoyl CoA  (c 13)
   Genes: HLV40_RS15605

45111. Acyl CoA dehydrogenase  Phenylbutyryl CoA
   Flavin adenine dinucleotide reduced + 4 Phenyl but 2 enoyl CoA → 2 H+ + Flavin adenine dinucleotide oxidized + 4 Phenyl butyryl CoA Phe C4CoA  (c 13)
   Genes: HLV40_RS03505 or HLV40_RS14525

45112. R  Hydroxyacyl CoANADP oxidoreductase
   H+ + Nicotinamide adenine dinucleotide phosphate - reduced + 3 Oxophenylhexanoyl CoA → Nicotinamide adenine dinucleotide phosphate + 3 Hydroxyphenylhexanoyl CoA  (c 13)
   Genes: HLV40_RS03985

45113. R hydroxy phenyl acyl CoA thioesterase  Phenyl C60
   H2O + 3 Hydroxyphenylhexanoyl CoA → H+ + 3 Hydroxy 6 phenylhexanoic acid + Coenzyme A  (c 13)
   Genes: HLV40_RS01870

45114. R 3 Hydroxyacid Acyl CoA Synthetase  Phenyl C60
   3 Hydroxy 6 phenylhexanoic acid + ATP + Coenzyme A → Diphosphate + AMP + 3 Hydroxyphenylhexanoyl CoA  (c 13)
   Genes: HLV40_RS03290

45115. R  Hydroxyacyl CoANADP oxidoreductase
   Nicotinamide adenine dinucleotide phosphate + 3 Hydroxyphenylhexanoyl CoA → H+ + Nicotinamide adenine dinucleotide phosphate - reduced + 3 Oxophenylhexanoyl CoA  (c 13)
   Genes: HLV40_RS03985

45116. 3 hydroxyacyl CoA dehydratase  3 hydroxyphenylhexanoyl CoA
   3 Hydroxyphenylhexanoyl CoA → H2O + Phenyl hexa 2 enoyl CoA  (c 13)
   Genes: HLV40_RS15605

45117. Acyl CoA dehydrogenase  Phenylhexanoyl CoA
   Flavin adenine dinucleotide reduced + Phenyl hexa 2 enoyl CoA → 2 H+ + Flavin adenine dinucleotide oxidized + Phenyl Hexanoyl CoA Phe C160CoA  (c 13)
   Genes: HLV40_RS03505 or HLV40_RS14525

45118. R  Hydroxyacyl CoANADP oxidoreductase
   H+ + Nicotinamide adenine dinucleotide phosphate - reduced + 3 Oxophenyloctanoyl CoA → Nicotinamide adenine dinucleotide phosphate + 3 Hydroxyphenyloctanoyl CoA  (c 13)
   Genes: HLV40_RS03985

45119. R hydroxy phenyl acyl CoA thioesterase  Phenyl C80
   H2O + 3 Hydroxyphenyloctanoyl CoA → H+ + 3 Hydroxy 8 phenyloctanoic acid + Coenzyme A  (c 13)
   Genes: HLV40_RS01870

45120. R 3 Hydroxyacid Acyl CoA Synthetase  Phenyl C80
   3 Hydroxy 8 phenyloctanoic acid + ATP + Coenzyme A → Diphosphate + AMP + 3 Hydroxyphenyloctanoyl CoA  (c 13)
   Genes: HLV40_RS03290

45121. R  Hydroxyacyl CoANADP oxidoreductase
   Nicotinamide adenine dinucleotide phosphate + 3 Hydroxyphenyloctanoyl CoA → H+ + Nicotinamide adenine dinucleotide phosphate - reduced + 3 Oxophenyloctanoyl CoA  (c 13)
   Genes: HLV40_RS03985

45122. 3 hydroxyacyl CoA dehydratase  3 hydroxyphenyloctanoyl CoA
   3 Hydroxyphenyloctanoyl CoA → H2O + Phenyl octa 2 enoyl CoA  (c 13)
   Genes: HLV40_RS15605

45123. Acyl CoA dehydrogenase  Phenyloctanoyl CoA
   Flavin adenine dinucleotide reduced + Phenyl octa 2 enoyl CoA → 2 H+ + Flavin adenine dinucleotide oxidized + Phenyl Octanoyl CoA Phe C80CoA  (c 13)
   Genes: HLV40_RS03505 or HLV40_RS14525

45124. R  Hydroxyacyl CoANADP oxidoreductase
   H+ + Nicotinamide adenine dinucleotide phosphate - reduced + 3 Oxophenyldecanoyl CoA → Nicotinamide adenine dinucleotide phosphate + 3 Hydroxyphenyldecanoyl CoA  (c 13)
   Genes: HLV40_RS03985

45125. R hydroxy phenyl acyl CoA thioesterase  Phenyl C100
   H2O + 3 Hydroxyphenyldecanoyl CoA → H+ + 3 Hydroxy 10 phenyldecanoic acid + Coenzyme A  (c 13)
   Genes: HLV40_RS01870

45126. R 3 Hydroxyacid Acyl CoA Synthetase  Phenyl C100
   3 Hydroxy 10 phenyldecanoic acid + ATP + Coenzyme A → Diphosphate + AMP + 3 Hydroxyphenyldecanoyl CoA  (c 13)
   Genes: HLV40_RS03290

45127. R  Hydroxyacyl CoANADP oxidoreductase
   Nicotinamide adenine dinucleotide phosphate + 3 Hydroxyphenyldecanoyl CoA → H+ + Nicotinamide adenine dinucleotide phosphate - reduced + 3 Oxophenyldecanoyl CoA  (c 13)
   Genes: HLV40_RS03985

45128. 3 hydroxyacyl CoA dehydratase  3 hydroxyphenyldecanoyl CoA
   3 Hydroxyphenyldecanoyl CoA → H2O + Phenyl deca 2 enoyl CoA  (c 13)
   Genes: HLV40_RS15605

45129. Acyl CoA dehydrogenase  Phenyldecanoyl CoA
   Flavin adenine dinucleotide reduced + Phenyl deca 2 enoyl CoA → 2 H+ + Flavin adenine dinucleotide oxidized + Phenyl Decanoyl CoA Phe C100CoA  (c 13)
   Genes: HLV40_RS03505 or HLV40_RS14525

45130. Acyl CoA dehydrogenase  Phenylnonanoyl CoA
   2 H+ + Flavin adenine dinucleotide oxidized + Phenyl nonanoyl CoA Phe C90CoA → Flavin adenine dinucleotide reduced + Phenyl nona 2 enoyl CoA  (c 13)
   Genes: HLV40_RS03505 or HLV40_RS14525

45131. 3 hydroxyacyl CoA dehydratase  3 hydroxyphenylnonanoyl CoA
   H2O + Phenyl nona 2 enoyl CoA → 3 Hydroxyphenylnonanoyl CoA  (c 13)
   Genes: HLV40_RS15605

45132. 3 hydroxyacyl CoA dehydrogenase  3 oxophenynonanoyl CoA
   Nicotinamide adenine dinucleotide + 3 Hydroxyphenylnonanoyl CoA → H+ + Nicotinamide adenine dinucleotide - reduced + 3 Oxophenylnonanoyl CoA  (c 13)
   Genes: HLV40_RS15605

45133. Acetyl CoA C acyltransferase  3 oxophenylnonanoyl CoA
   Coenzyme A + 3 Oxophenylnonanoyl CoA → Acetyl-CoA + Phenyl Heptanoyl CoA Phe C70CoA  (c 13)
   Genes: HLV40_RS15610

45134. Acyl CoA dehydrogenase  Phenylheptanoyl CoA
   2 H+ + Flavin adenine dinucleotide oxidized + Phenyl Heptanoyl CoA Phe C70CoA → Flavin adenine dinucleotide reduced + Phenyl hepta 2 enoyl CoA  (c 13)
   Genes: HLV40_RS03505 or HLV40_RS14525

45135. 3 hydroxyacyl CoA dehydratase  3 hydroxyphenylheptanoyl CoA
   H2O + Phenyl hepta 2 enoyl CoA → 3 Hydroxyphenylheptanoyl CoA  (c 13)
   Genes: HLV40_RS15605

45136. 3 hydroxyacyl CoA dehydrogenase  3 oxophenyheptanoyl CoA
   Nicotinamide adenine dinucleotide + 3 Hydroxyphenylheptanoyl CoA → H+ + Nicotinamide adenine dinucleotide - reduced + 3 Oxophenylheptanoyl CoA  (c 13)
   Genes: HLV40_RS15605

45137. Acetyl CoA C acyltransferase  3 oxophenylheptanoyl CoA
   Coenzyme A + 3 Oxophenylheptanoyl CoA → Acetyl-CoA + Phenyl Pentanoyl CoA Phe C50CoA  (c 13)
   Genes: HLV40_RS15610

45138. Acyl CoA dehydrogenase  Phenylpentanoyl CoA
   2 H+ + Flavin adenine dinucleotide oxidized + Phenyl Pentanoyl CoA Phe C50CoA → Flavin adenine dinucleotide reduced + Phenyl pent 2 enoyl CoA  (c 13)
   Genes: HLV40_RS03505 or HLV40_RS14525

45139. 3 hydroxyacyl CoA dehydratase  3 hydroxyphenylpentanoyl CoA
   H2O + Phenyl pent 2 enoyl CoA → 3 Hydroxyphenylpentanoyl CoA  (c 13)
   Genes: HLV40_RS15605

45140. 3 hydroxyacyl CoA dehydrogenase  3 oxophenypentanoyl CoA
   Nicotinamide adenine dinucleotide + 3 Hydroxyphenylpentanoyl CoA → H+ + Nicotinamide adenine dinucleotide - reduced + 3 Oxophenylpentanoyl CoA  (c 13)
   Genes: HLV40_RS15605

45141. Acetyl CoA C acyltransferase  3 oxophenylpentaoyl CoA
   Coenzyme A + 3 Oxophenylpentanoyl CoA → Acetyl-CoA + 3 Phenyl propionyl CoA Phe C30 CoA  (c 13)
   Genes: HLV40_RS15610

45142. Acyl CoA dehydrogenase  Phenylpropionyl CoA
   2 H+ + Flavin adenine dinucleotide oxidized + 3 Phenyl propionyl CoA Phe C30 CoA → Flavin adenine dinucleotide reduced + Cinnamoyl CoA  (c 13)
   Genes: HLV40_RS03505

45143. Cinnamoyl CoA Hydrolase
   H2O + Cinnamoyl CoA → H+ + Coenzyme A + Trans-Cinnamate  (c 13)

45144. Acyl CoA dehydrogenase  Phenylpropionyl CoA
   Flavin adenine dinucleotide reduced + Cinnamoyl CoA → 2 H+ + Flavin adenine dinucleotide oxidized + 3 Phenyl propionyl CoA Phe C30 CoA  (c 13)
   Genes: HLV40_RS03505

45145. R  Hydroxyacyl CoANADP oxidoreductase
   H+ + Nicotinamide adenine dinucleotide phosphate - reduced + 3 Oxophenylpentanoyl CoA → Nicotinamide adenine dinucleotide phosphate + 3 Hydroxyphenylpentanoyl CoA  (c 13)
   Genes: HLV40_RS03985

45146. R hydroxy phenyl acyl CoA thioesterase  Phenyl C50
   H2O + 3 Hydroxyphenylpentanoyl CoA → H+ + 3 Hydroxy 5 phenylpentanoic acic + Coenzyme A  (c 13)
   Genes: HLV40_RS01870

45147. R 3 Hydroxyacid Acyl CoA Synthetase  Phenyl C50
   3 Hydroxy 5 phenylpentanoic acic + ATP + Coenzyme A → Diphosphate + AMP + 3 Hydroxyphenylpentanoyl CoA  (c 13)
   Genes: HLV40_RS03290

45148. R  Hydroxyacyl CoANADP oxidoreductase
   Nicotinamide adenine dinucleotide phosphate + 3 Hydroxyphenylpentanoyl CoA → H+ + Nicotinamide adenine dinucleotide phosphate - reduced + 3 Oxophenylpentanoyl CoA  (c 13)
   Genes: HLV40_RS03985

45149. 3 hydroxyacyl CoA dehydratase  3 hydroxyphenylpentanoyl CoA
   3 Hydroxyphenylpentanoyl CoA → H2O + Phenyl pent 2 enoyl CoA  (c 13)
   Genes: HLV40_RS15605

45150. Acyl CoA dehydrogenase  Phenylpentanoyl CoA
   Flavin adenine dinucleotide reduced + Phenyl pent 2 enoyl CoA → 2 H+ + Flavin adenine dinucleotide oxidized + Phenyl Pentanoyl CoA Phe C50CoA  (c 13)
   Genes: HLV40_RS03505 or HLV40_RS14525

45151. R  Hydroxyacyl CoANADP oxidoreductase
   H+ + Nicotinamide adenine dinucleotide phosphate - reduced + 3 Oxophenylheptanoyl CoA → Nicotinamide adenine dinucleotide phosphate + 3 Hydroxyphenylheptanoyl CoA  (c 13)
   Genes: HLV40_RS03985

45152. R hydroxy phenyl acyl CoA thioesterase  Phenyl C70
   H2O + 3 Hydroxyphenylheptanoyl CoA → H+ + 3 Hydroxy 7 phenylheptanoic acid + Coenzyme A  (c 13)
   Genes: HLV40_RS01870

45153. R 3 Hydroxyacid Acyl CoA Synthetase  Phenyl C70
   3 Hydroxy 7 phenylheptanoic acid + ATP + Coenzyme A → Diphosphate + AMP + 3 Hydroxyphenylheptanoyl CoA  (c 13)
   Genes: HLV40_RS03290

45154. R  Hydroxyacyl CoANADP oxidoreductase
   Nicotinamide adenine dinucleotide phosphate + 3 Hydroxyphenylheptanoyl CoA → H+ + Nicotinamide adenine dinucleotide phosphate - reduced + 3 Oxophenylheptanoyl CoA  (c 13)
   Genes: HLV40_RS03985

45155. 3 hydroxyacyl CoA dehydratase  3 hydroxyphenylheptanoyl CoA
   3 Hydroxyphenylheptanoyl CoA → H2O + Phenyl hepta 2 enoyl CoA  (c 13)
   Genes: HLV40_RS15605

45156. Acyl CoA dehydrogenase  Phenylheptanoyl CoA
   Flavin adenine dinucleotide reduced + Phenyl hepta 2 enoyl CoA → 2 H+ + Flavin adenine dinucleotide oxidized + Phenyl Heptanoyl CoA Phe C70CoA  (c 13)
   Genes: HLV40_RS03505 or HLV40_RS14525

45157. R  Hydroxyacyl CoANADP oxidoreductase
   H+ + Nicotinamide adenine dinucleotide phosphate - reduced + 3 Oxophenylnonanoyl CoA → Nicotinamide adenine dinucleotide phosphate + 3 Hydroxyphenylnonanoyl CoA  (c 13)
   Genes: HLV40_RS03985

45158. R hydroxy phenyl acyl CoA thioesterase  Phenyl C90
   H2O + 3 Hydroxyphenylnonanoyl CoA → H+ + 3 Hydroxy 9 phenylnonanoic acid + Coenzyme A  (c 13)
   Genes: HLV40_RS01870

45159. R 3 Hydroxyacid Acyl CoA Synthetase  Phenyl C90
   3 Hydroxy 9 phenylnonanoic acid + ATP + Coenzyme A → Diphosphate + AMP + 3 Hydroxyphenylnonanoyl CoA  (c 13)
   Genes: HLV40_RS03290

45160. R  Hydroxyacyl CoANADP oxidoreductase
   Nicotinamide adenine dinucleotide phosphate + 3 Hydroxyphenylnonanoyl CoA → H+ + Nicotinamide adenine dinucleotide phosphate - reduced + 3 Oxophenylnonanoyl CoA  (c 13)
   Genes: HLV40_RS03985

45161. 3 hydroxyacyl CoA dehydratase  3 hydroxyphenylnonanoyl CoA
   3 Hydroxyphenylnonanoyl CoA → H2O + Phenyl nona 2 enoyl CoA  (c 13)
   Genes: HLV40_RS15605

45162. Acyl CoA dehydrogenase  Phenylnonanoyl CoA
   Flavin adenine dinucleotide reduced + Phenyl nona 2 enoyl CoA → 2 H+ + Flavin adenine dinucleotide oxidized + Phenyl nonanoyl CoA Phe C90CoA  (c 13)
   Genes: HLV40_RS03505 or HLV40_RS14525

45163. Acyl CoA dehydrogenase  6 acetylthiohexanoyl CoA
   2 H+ + Flavin adenine dinucleotide oxidized + 6 Acetylthiohexanoyl CoA → Flavin adenine dinucleotide reduced + 6 acetylthiohex 2 enoyl CoA  (c 13)
   Genes: HLV40_RS03505

45164. 3 hydroxyacyl CoA dehydratase  3 hydroxy 6 acetylthiohexanoyl CoA
   H2O + 6 acetylthiohex 2 enoyl CoA → 3 Hydroxy 6 acetylthiohexanoyl CoA  (c 13)
   Genes: HLV40_RS15605

45165. 3 hydroxyacyl CoA dehydrogenase  3 oxo 6acetylthiohexanoyl CoA
   Nicotinamide adenine dinucleotide + 3 Hydroxy 6 acetylthiohexanoyl CoA → H+ + Nicotinamide adenine dinucleotide - reduced + 3 Oxo 6 acetylthiohexanoyl CoA  (c 13)
   Genes: HLV40_RS15605

45166. Acetyl CoA C acyltransferase  3 oxo 6 acetylthiohexanoyl CoA
   Coenzyme A + 3 Oxo 6 acetylthiohexanoyl CoA → Acetyl-CoA + 4 Acetylthiobutanoyl CoA  (c 13)
   Genes: HLV40_RS15610

45167. Acyl CoA dehydrogenase  4 acetylthiobutanoyl CoA
   2 H+ + Flavin adenine dinucleotide oxidized + 4 Acetylthiobutanoyl CoA → Flavin adenine dinucleotide reduced + 4 acetylthiobut 2 enoyl CoA  (c 13)
   Genes: HLV40_RS03505

45168. 3 hydroxyacyl CoA dehydratase  3 hydroxy 4 acetylthiobutanoyl CoA
   H2O + 4 acetylthiobut 2 enoyl CoA → 3 Hydroxy 4 acetylthiobutanyl CoA  (c 13)
   Genes: HLV40_RS15605

45169. 3 Hydroxy 4 Acetylthiobutanoyl CoA Hydrolase
   H2O + 3 Hydroxy 4 acetylthiobutanyl CoA → H+ + 3 Hydroxy 4 acetylthiobutanoic acid + Coenzyme A  (c 13)
   Genes: HLV40_RS15605

45170. 3 hydroxyacyl CoA dehydratase  3 hydroxy 4 acetylthiobutanoyl CoA
   3 Hydroxy 4 acetylthiobutanyl CoA → H2O + 4 acetylthiobut 2 enoyl CoA  (c 13)
   Genes: HLV40_RS15605

45171. Acyl CoA dehydrogenase  4 acetylthiobutanoyl CoA
   Flavin adenine dinucleotide reduced + 4 acetylthiobut 2 enoyl CoA → 2 H+ + Flavin adenine dinucleotide oxidized + 4 Acetylthiobutanoyl CoA  (c 13)
   Genes: HLV40_RS03505

45172. R  Hydroxyacyl CoANADP oxidoreductase
   H+ + Nicotinamide adenine dinucleotide phosphate - reduced + 3 Oxo 6 acetylthiohexanoyl CoA → Nicotinamide adenine dinucleotide phosphate + 3 Hydroxy 6 acetylthiohexanoyl CoA  (c 13)
   Genes: HLV40_RS01270

45173. R hydroxy acetylthio acyl CoA thioesterase  Acetylthio C60
   H2O + 3 Hydroxy 6 acetylthiohexanoyl CoA → H+ + 3 Hydroxy 6acetylthiohexanoic acid + Coenzyme A  (c 13)
   Genes: HLV40_RS03985

45174. R 3 Hydroxyacid Acyl CoA Synthetase  Acetylthio C60
   3 Hydroxy 6acetylthiohexanoic acid + ATP + Coenzyme A → Diphosphate + AMP + 3 Hydroxy 6 acetylthiohexanoyl CoA  (c 13)
   Genes: HLV40_RS06040 or HLV40_RS14080

45175. R  Hydroxyacyl CoANADP oxidoreductase
   Nicotinamide adenine dinucleotide phosphate + 3 Hydroxy 6 acetylthiohexanoyl CoA → H+ + Nicotinamide adenine dinucleotide phosphate - reduced + 3 Oxo 6 acetylthiohexanoyl CoA  (c 13)

45176. 3 hydroxyacyl CoA dehydratase  3 hydroxy 6 acetylthiohexanoyl CoA
   3 Hydroxy 6 acetylthiohexanoyl CoA → H2O + 6 acetylthiohex 2 enoyl CoA  (c 13)
   Genes: HLV40_RS15605

45177. Acyl CoA dehydrogenase  6 acetylthiohexanoyl CoA
   Flavin adenine dinucleotide reduced + 6 acetylthiohex 2 enoyl CoA → 2 H+ + Flavin adenine dinucleotide oxidized + 6 Acetylthiohexanoyl CoA  (c 13)
   Genes: HLV40_RS03505

45178. Acyl CoA dehydrogenase  vaccenyl CoA
   Flavin adenine dinucleotide oxidized + Vaccenyl coenzyme A → Flavin adenine dinucleotide reduced + Trans cis octadeca 2 11 dienoyl CoA  (c 13)
   Genes: HLV40_RS03505

45179. Acyl CoA dehydrogenase  vaccenyl CoA
   Flavin adenine dinucleotide reduced + Trans cis octadeca 2 11 dienoyl CoA → Flavin adenine dinucleotide oxidized + Vaccenyl coenzyme A  (c 13)
   Genes: HLV40_RS03505

45180. Palmitoyl Coenzyme A Hydrolase
   Vaccenyl coenzyme A + H2O → H+ + Coenzyme A + Vaccenic acid  (c 13)

45181. Fatty-acid--CoA ligase
   ATP + Coenzyme A + Vaccenic acid → Diphosphate + Vaccenyl coenzyme A + AMP  (c 13)
   Genes: HLV40_RS03290

45182. 3 hydroxyacyl CoA dehydratase  3 hydroxy  11Z  octadecenyl CoA
   H2O + Trans cis octadeca 2 11 dienoyl CoA → 3 hydroxy 11Z octadecenyl CoA  (c 13)
   Genes: HLV40_RS15605

45183. 3 hydroxyacyl CoA dehydratase  3 hydroxy  11Z  octadecenyl CoA
   3 hydroxy 11Z octadecenyl CoA → H2O + Trans cis octadeca 2 11 dienoyl CoA  (c 13)
   Genes: HLV40_RS15605

45184. 3 hydroxyacyl CoA dehydrogenase  3 oxo  11Z  octadecenyl CoA
   Nicotinamide adenine dinucleotide + 3 hydroxy 11Z octadecenyl CoA → H+ + Nicotinamide adenine dinucleotide - reduced + 3 oxo 11Z octadecenyl CoA  (c 13)
   Genes: HLV40_RS15605

45185. Acetyl CoA C acyltransferase  cis hexadec 9 enoyl CoA
   Coenzyme A + 3 oxo 11Z octadecenyl CoA → Acetyl-CoA + Hexadecenoyl-CoA (n-C16:1CoA)  (c 13)
   Genes: HLV40_RS15610

45186. Acyl CoA dehydrogenase  petroselenyl CoA
   2 H+ + Flavin adenine dinucleotide oxidized + Petroselenic coenzyme A → Flavin adenine dinucleotide reduced + Trans cis octadeca 2 6 dienoyl CoA  (c 13)
   Genes: HLV40_RS03505 or HLV40_RS13125

45187. Acyl CoA dehydrogenase  petroselenyl CoA
   Flavin adenine dinucleotide reduced + Trans cis octadeca 2 6 dienoyl CoA → 2 H+ + Flavin adenine dinucleotide oxidized + Petroselenic coenzyme A  (c 13)
   Genes: HLV40_RS03505 or HLV40_RS13125

45188. 3 hydroxyacyl CoA dehydratase  3 hydroxy  6Z  octadecenyl CoA
   H2O + Trans cis octadeca 2 6 dienoyl CoA → S 3 hydroxy 6Z octadecenyl CoA  (c 13)
   Genes: HLV40_RS15605

45189. 3 hydroxyacyl CoA dehydratase  3 hydroxy  6Z  octadecenyl CoA
   S 3 hydroxy 6Z octadecenyl CoA → H2O + Trans cis octadeca 2 6 dienoyl CoA  (c 13)
   Genes: HLV40_RS15605

45190. 3 hydroxyacyl CoA dehydrogenase  3 oxo  6Z  octadecenyl CoA
   Nicotinamide adenine dinucleotide + S 3 hydroxy 6Z octadecenyl CoA → H+ + Nicotinamide adenine dinucleotide - reduced + 3 oxo 6Z octadecenyl CoA  (c 13)
   Genes: HLV40_RS15605

45191. Acetyl CoA C acyltransferase  cis hexadec 4 enoyl CoA
   Coenzyme A + 3 oxo 6Z octadecenyl CoA → Acetyl-CoA + Cis hexadec 4 enoyl CoA  (c 13)
   Genes: HLV40_RS15610

45192. Acyl CoA dehydrogenase  cis hexadec 4 enoyl CoA
   H+ + Flavin adenine dinucleotide oxidized + Cis hexadec 4 enoyl CoA → Flavin adenine dinucleotide reduced + Trans cis hexadeca 2 4 dienoyl CoA  (c 13)
   Genes: HLV40_RS03505

45193. Acyl CoA dehydrogenase  cis hexadec 4 enoyl CoA
   Flavin adenine dinucleotide reduced + Trans cis hexadeca 2 4 dienoyl CoA → H+ + Flavin adenine dinucleotide oxidized + Cis hexadec 4 enoyl CoA  (c 13)
   Genes: HLV40_RS03505

45194. 3 hydroxyacyl CoA dehydratase  3 hydroxy  4Z  hexadecenyl CoA
   H2O + Trans cis hexadeca 2 4 dienoyl CoA → S 3 hydroxy 4Z hexadecenyl CoA  (c 13)
   Genes: HLV40_RS15605

45195. 3 hydroxyacyl CoA dehydratase  3 hydroxy  4Z  hexadecenyl CoA
   S 3 hydroxy 4Z hexadecenyl CoA → H2O + Trans cis hexadeca 2 4 dienoyl CoA  (c 13)
   Genes: HLV40_RS15605

45196. 3 hydroxyacyl CoA dehydrogenase  3 oxo  4Z  hexadecenyl CoA
   Nicotinamide adenine dinucleotide + S 3 hydroxy 4Z hexadecenyl CoA → H+ + Nicotinamide adenine dinucleotide - reduced + 3 oxo 4Z hexadecenyl CoA  (c 13)
   Genes: HLV40_RS15605

45197. Acetyl CoA C acyltransferase  cis tetradec 2 enoyl CoA
   Coenzyme A + 3 oxo 4Z hexadecenyl CoA → Acetyl-CoA + Cis tetradec 2 enoyl CoATetradecenoyl CoA n C141 2Z CoA  (c 13)
   Genes: HLV40_RS15610

45198. Acyl CoA dehydrogenase  linoleic coenzyme A
   Flavin adenine dinucleotide oxidized + Linoleic coenzyme A → 2 H+ + Flavin adenine dinucleotide reduced + Trans cis cis octadeca 2 9 12 trienoyl CoA  (c 13)
   Genes: HLV40_RS03505

45199. Acyl CoA dehydrogenase  linoleic coenzyme A
   2 H+ + Flavin adenine dinucleotide reduced + Trans cis cis octadeca 2 9 12 trienoyl CoA → Flavin adenine dinucleotide oxidized + Linoleic coenzyme A  (c 13)
   Genes: HLV40_RS03505

45200. Linoleoyl-CoA hydrolase (18:2(9Z,12Z))
   Linoleic coenzyme A + H2O → H+ + Linoleic acid (all cis C18:2) n-6 + Coenzyme A  (c 13)
   Genes: HLV40_RS01870

45201. Linoleic acid:CoA ligase (AMP-forming)
   Linoleic acid (all cis C18:2) n-6 + ATP + Coenzyme A → Diphosphate + AMP + Linoleic coenzyme A  (c 13)
   Genes: HLV40_RS03290

45202. 3 hydroxyacyl CoA dehydratase  3 hydroxy  9Z 12Z  octadec dienyl CoA
   H2O + Trans cis cis octadeca 2 9 12 trienoyl CoA → S 3 hydroxy 9Z 12Z octadecedienyl CoA  (c 13)
   Genes: HLV40_RS15605

45203. 3 hydroxyacyl CoA dehydratase  3 hydroxy  9Z 12Z  octadec dienyl CoA
   S 3 hydroxy 9Z 12Z octadecedienyl CoA → H2O + Trans cis cis octadeca 2 9 12 trienoyl CoA  (c 13)
   Genes: HLV40_RS15605

45204. 3 hydroxyacyl CoA dehydrogenase  3 oxo  9Z 12Z  octadec dienyl CoA
   Nicotinamide adenine dinucleotide + S 3 hydroxy 9Z 12Z octadecedienyl CoA → H+ + Nicotinamide adenine dinucleotide - reduced + 3 oxo 9Z 12Z octadec dienyl CoA  (c 13)
   Genes: HLV40_RS15605

45205. Acetyl CoA C acyltransferase  cis cis hexadec 7 10 dienoyl CoA
   Coenzyme A + 3 oxo 9Z 12Z octadec dienyl CoA → Acetyl-CoA + Cis cis hexadec 7 10 dienoyl CoA  (c 13)
   Genes: HLV40_RS15610

45206. Acyl CoA dehydrogenase  cis cis hexadec 7 10 dienoyl CoA
   Flavin adenine dinucleotide oxidized + Cis cis hexadec 7 10 dienoyl CoA → Flavin adenine dinucleotide reduced + Trans cis cis hexadeca 2 7 10 trienoyl CoA  (c 13)
   Genes: HLV40_RS03505

45207. Acyl CoA dehydrogenase  cis cis hexadec 7 10 dienoyl CoA
   Flavin adenine dinucleotide reduced + Trans cis cis hexadeca 2 7 10 trienoyl CoA → Flavin adenine dinucleotide oxidized + Cis cis hexadec 7 10 dienoyl CoA  (c 13)
   Genes: HLV40_RS03505

45208. 3 hydroxyacyl CoA dehydratase  3 hydroxy  7Z 10Z  hexadec dienyl CoA
   H2O + Trans cis cis hexadeca 2 7 10 trienoyl CoA → 3-hydroxy-(7Z,10Z)-hexadecadienoyl-CoA  (c 13)
   Genes: HLV40_RS15605